Metabolic pathways - Psychrobacter sp. KH172YL61 (part 6 of 6)
KEGG pathway pky01100
Organism: Psychrobacter sp. KH172YL61 (Prokaryotes > Bacteria > other Gammaproteobacteria > Psychrobacter)
The steps and any description are KEGG's general ones. This genome's genes are matched to them by orthology.

## Further reactions
  Nicotinate D-ribonucleotide <=> Deamino-NAD+. Deamino-NAD+ + H2O <=> AMP + Nicotinate D-ribonucleotide (R03004, EC 3.6.1.22, 3.6.1.9). Catalysed by NAD+ diphosphatase: PKHYL_14850; nucleoside triphosphate diphosphatase: mazG.
  Nicotinate D-ribonucleotide <=> Nicotinate D-ribonucleoside. Nicotinate D-ribonucleotide + H2O <=> Nicotinate D-ribonucleoside + Orthophosphate (R03346, EC 3.1.3.5). Catalysed by 5'/3'-nucleotidase: surE.
  NAD+ <=> NADP+. ATP + NAD+ <=> ADP + NADP+ (R00104, EC 2.7.1.23). Catalysed by NAD+ kinase: nadK (PKHYL_27470).
  NAD+ <=> NADP+. NADPH + NAD+ <=> NADP+ + NADH (R00112, EC 1.6.1.1). Catalysed by NAD(P) transhydrogenase: sthA (PKHYL_25480).
  NAD+ <=> Nicotinamide. NAD+ + Histone N6-acetyl-L-lysine + H2O <=> Nicotinamide + Histone-L-lysine + O-Acetyl-ADP-ribose + H+ (R10633, EC 2.3.1.286). Catalysed by NAD-dependent protein deacetylase/lipoamidase: PKHYL_07370.
  NAD+ <=> Nicotinamide. NAD+ + Protein N6-acetyl-L-lysine + H2O <=> Nicotinamide + Protein lysine + O-Acetyl-ADP-ribose + H+ (R10634, EC 2.3.1.286). Catalysed by NAD-dependent protein deacetylase/lipoamidase: PKHYL_07370.
  NAD+ <=> NADP+. NADPH + NAD+ + H+ <=> NADP+ + NADH + H+ (R13176, EC 7.1.1.1). Catalysed by proton-translocating NAD(P)+ transhydrogenase subunit alpha: PKHYL_31510, pntA1 (PKHYL_31520); proton-translocating NAD(P)+ transhydrogenase subunit beta: PKHYL_31490.
  dGDP <=> dGMP. ATP + dGMP <=> ADP + dGDP (R02090, EC 2.7.4.8). Catalysed by guanylate kinase: gmk.
  dCDP <=> dCMP. ATP + dCMP <=> ADP + dCDP (R01665, EC 2.7.4.25). Catalysed by CMP/dCMP kinase: cmk1.
  L-Alanine <=> D-Alanine (R00401, EC 5.1.1.1). Catalysed by alanine racemase: alr (PKHYL_18110).
  Indole <=> L-Tryptophan. L-Serine + Indole <=> L-Tryptophan + H2O (R00674, EC 4.2.1.20). Catalysed by tryptophan synthase alpha chain: trpA; tryptophan synthase beta chain: trpB.
  Pyridoxal phosphate <=> Pyridoxamine phosphate. Pyridoxamine phosphate + H2O + Oxygen <=> Pyridoxal phosphate + Ammonia + Hydrogen peroxide (R00277, EC 1.4.3.5). Catalysed by pyridoxamine 5'-phosphate oxidase: pdxH.
  Thymine <=> Thymidine. Thymidine + Orthophosphate <=> Thymine + 2-Deoxy-D-ribose 1-phosphate (R01570, EC 2.4.2.2). Catalysed by purine/pyrimidine-nucleoside phosphorylase: PKHYL_01030, PKHYL_14580.
  dTTP <=> dTMP. dTTP + H2O <=> dTMP + Diphosphate (R11323, EC 3.6.1.9, 3.6.1.-). Catalysed by nucleoside triphosphate diphosphatase: mazG; nucleoside triphosphate pyrophosphatase: PKHYL_32380.
  Thymidine <=> dTMP. dTMP + H2O <=> Thymidine + Orthophosphate (R01569, EC 3.1.3.5). Catalysed by 5'/3'-nucleotidase: surE.
  7,8-Diaminononanoate <=> 8-Amino-7-(carboxyamino)nonanoate. 7,8-Diaminononanoate + CO2 <=> 8-Amino-7-(carboxyamino)nonanoate (R12933, EC 6.3.3.3). Catalysed by dethiobiotin synthetase: bioD.
  3-Oxopimeloyl-CoA <=> Glutaryl-CoA. 3-Oxopimeloyl-CoA + CoA <=> Glutaryl-CoA + Acetyl-CoA (R05586, EC 2.3.1.16). Catalysed by acetyl-CoA acyltransferase: fadA_2.
  Biotin <=> Biotinyl-5'-AMP. ATP + Biotin <=> Diphosphate + Biotinyl-5'-AMP (R01074, EC 6.3.4.15). Catalysed by BirA family transcriptional regulator, biotin operon repressor / biotin---[acetyl-CoA-carboxylase] ligase: PKHYL_05640.
  Biotinyl-5'-AMP <=> Holo-[carboxylase]. Biotinyl-5'-AMP + Apo-[carboxylase] <=> AMP + Holo-[carboxylase] (R05145, EC 6.3.4.15). Catalysed by BirA family transcriptional regulator, biotin operon repressor / biotin---[acetyl-CoA-carboxylase] ligase: PKHYL_05640.
  (S)-Ureidoglycolate <=> Urea. (S)-Ureidoglycolate <=> Glyoxylate + Urea (R00776, EC 4.3.2.3). Catalysed by ureidoglycolate lyase: allA (PKHYL_23480).
  Urea <=> HCO3-. Urea + 2 H2O <=> HCO3- + 2 Ammonia (R13420, EC 3.5.1.5). Catalysed by urease subunit alpha: PKHYL_36660, PKHYL_36670; urease subunit gamma: ureA (PKHYL_36680).
  HCO3- <=> CO2. HCO3- + H+ <=> CO2 + H2O (R10092, EC 4.2.1.1). Catalysed by carbonic anhydrase: cynT (PKHYL_03870).
  7,8-Dihydrobiopterin <=> Biopterin. 7,8-Dihydrobiopterin + NADP+ <=> Biopterin + NADPH + H+ (R12644, EC 1.5.1.33). Catalysed by pteridine reductase: PKHYL_16740.
  Tetrahydrobiopterin <=> Biopterin. Tetrahydrobiopterin + 2 NADP+ <=> Biopterin + 2 NADPH + 2 H+ (R01812, EC 1.5.1.33). Catalysed by pteridine reductase: PKHYL_16740.
  Tetrahydrobiopterin <=> 4a-Hydroxytetrahydrobiopterin. L-Phenylalanine + Tetrahydrobiopterin + Oxygen <=> L-Tyrosine + 4a-Hydroxytetrahydrobiopterin (R07211, EC 1.14.16.1). Catalysed by phenylalanine-4-hydroxylase: phhA.
  4a-Hydroxytetrahydrobiopterin <=> Dihydrobiopterin. 4a-Hydroxytetrahydrobiopterin <=> Dihydrobiopterin + H2O (R04734, EC 4.2.1.96). Catalysed by 4a-hydroxytetrahydrobiopterin dehydratase: pcbD (PKHYL_02090), PKHYL_21740.
  Tetrahydrobiopterin <=> 7,8-Dihydrobiopterin. Tetrahydrobiopterin + NADP+ <=> 7,8-Dihydrobiopterin + NADPH + H+ (R11765, EC 1.5.1.3, 1.5.1.33). Catalysed by dihydrofolate reductase: PKHYL_38630; pteridine reductase: PKHYL_16740.
  O-Acetyl-L-serine <=> S-Sulfo-L-cysteine. O-Acetyl-L-serine + Thiosulfate <=> S-Sulfo-L-cysteine + Acetate (R03132, EC 2.5.1.144). Catalysed by S-sulfo-L-cysteine synthase (O-acetyl-L-serine-dependent): cysM (PKHYL_06180).
  S-(Hydroxymethyl)glutathione <=> S-Formylglutathione. S-(Hydroxymethyl)glutathione + NAD+ <=> S-Formylglutathione + NADH + H+ (R06983, EC 1.1.1.284). Catalysed by S-(hydroxymethyl)glutathione dehydrogenase / alcohol dehydrogenase: frmA.
  S-Formylglutathione <=> Formate. S-Formylglutathione + H2O <=> Formate + Glutathione (R00527, EC 3.1.2.12). Catalysed by S-formylglutathione hydrolase: esd (PKHYL_33000).
  Molybdoenzyme molybdenum cofactor <=> Guanylyl molybdenum cofactor. Molybdoenzyme molybdenum cofactor + GTP <=> Guanylyl molybdenum cofactor + Diphosphate (R11581, EC 2.7.7.77). Catalysed by molybdenum cofactor guanylyltransferase: PKHYL_29800.
  Molybdoenzyme molybdenum cofactor <=> Cytidylyl molybdenum cofactor. Molybdoenzyme molybdenum cofactor + CTP <=> Cytidylyl molybdenum cofactor + Diphosphate (R11582, EC 2.7.7.76). Catalysed by molybdenum cofactor cytidylyltransferase: PKHYL_08370.
  Propanoate <=> Propanoyl-CoA. ATP + Propanoate + CoA <=> AMP + Diphosphate + Propanoyl-CoA (R00925, EC 6.2.1.1). Catalysed by acetyl-CoA synthetase: acsA.
  Propanoate <=> Propanoyl phosphate. ATP + Propanoate <=> ADP + Propanoyl phosphate (R01353, EC 2.7.2.1). Catalysed by acetate kinase: PKHYL_03570.
  myo-Inositol 4-phosphate <=> myo-Inositol. myo-Inositol 4-phosphate + H2O <=> myo-Inositol + Orthophosphate (R01186, EC 3.1.3.25). Catalysed by myo-inositol-1(or 4)-monophosphatase: suhB.
  4-Aminobutyraldehyde <=> 4-Aminobutanoate. 4-Aminobutyraldehyde + NADP+ + H2O <=> 4-Aminobutanoate + NADPH + H+ (R01986, EC 1.2.1.3). Catalysed by aldehyde dehydrogenase (NAD+): PKHYL_17100.
  4-Aminobutyraldehyde <=> 4-Aminobutanoate. 4-Aminobutyraldehyde + NAD+ + H2O <=> 4-Aminobutanoate + NADH + H+ (R02549, EC 1.2.1.3). Catalysed by aldehyde dehydrogenase (NAD+): PKHYL_17100.
  Carboxyspermidine <=> Spermidine. Carboxyspermidine <=> Spermidine + CO2 (R09081, EC 4.1.1.96). Catalysed by carboxynorspermidine decarboxylase: nspC.
  3,4-Dihydroxymandelaldehyde <=> 3,4-Dihydroxyphenylethyleneglycol. 3,4-Dihydroxyphenylethyleneglycol + NAD+ <=> 3,4-Dihydroxymandelaldehyde + NADH + H+ (R04880, EC 1.1.1.1). Catalysed by S-(hydroxymethyl)glutathione dehydrogenase / alcohol dehydrogenase: frmA; alcohol dehydrogenase, propanol-preferring: adhA.
  Creatinine <=> N-Methylhydantoin. Creatinine + H2O <=> N-Methylhydantoin + Ammonia (R02922, EC 3.5.4.21). Catalysed by cytosine/creatinine deaminase: PKHYL_38290.
  L-Glutamate 5-semialdehyde <=> L-Glutamate. L-Glutamate 5-semialdehyde + NAD+ + H2O <=> L-Glutamate + NADH + H+ (R00245, EC 1.2.1.88). Catalysed by RHH-type transcriptional regulator, proline utilization regulon repressor / proline dehydrogenase / delta 1-pyrroline-5-carboxylate dehydrogenase: PKHYL_23270.
  sn-Glycerol 3-phosphate <=> Glycerone phosphate. sn-Glycerol 3-phosphate + NAD+ <=> Glycerone phosphate + NADH + H+ (R00842, EC 1.1.1.94). Catalysed by glycerol-3-phosphate dehydrogenase (NAD(P)+): gpsA (PKHYL_24210).
  sn-Glycerol 3-phosphate <=> Glycerone phosphate. sn-Glycerol 3-phosphate + NADP+ <=> Glycerone phosphate + NADPH + H+ (R00844, EC 1.1.1.94). Catalysed by glycerol-3-phosphate dehydrogenase (NAD(P)+): gpsA.
  sn-Glycerol 3-phosphate <=> Glycerol. ATP + Glycerol <=> ADP + sn-Glycerol 3-phosphate (R00847, EC 2.7.1.30). Catalysed by glycerol kinase: PKHYL_25370.
  1-Organyl-2-lyso-sn-glycero-3-phosphocholine <=> 1-Radyl-2-acyl-sn-glycero-3-phosphocholine. 1-Radyl-2-acyl-sn-glycero-3-phosphocholine + H2O <=> 1-Organyl-2-lyso-sn-glycero-3-phosphocholine + Carboxylate (R07387, EC 3.1.1.4). Catalysed by phospholipase A1/A2: PKHYL_04220.
  1,2-Diacyl-sn-glycerol <=> Phosphatidate. ATP + 1,2-Diacyl-sn-glycerol <=> ADP + Phosphatidate (R02240, EC 2.7.1.107). Catalysed by diacylglycerol kinase (ATP): PKHYL_10690.
  CDP-diacylglycerol <=> Phosphatidylglycerophosphate. CDP-diacylglycerol + sn-Glycerol 3-phosphate <=> CMP + Phosphatidylglycerophosphate (R01801, EC 2.7.8.5). Catalysed by CDP-diacylglycerol---glycerol-3-phosphate 3-phosphatidyltransferase: pgsA (PKHYL_03320).
  Cardiolipin <=> Phosphatidylglycerol. 2 Phosphatidylglycerol <=> Cardiolipin + Glycerol (R07390, EC 2.7.8.-). Catalysed by cardiolipin synthase A/B: clsA (PKHYL_29540).
  Cardiolipin <=> Phosphatidylglycerol. Phosphatidylglycerol + Phosphatidylethanolamine <=> Cardiolipin + Ethanolamine (R11062, EC 2.7.8.-). Catalysed by cardiolipin synthase C: PKHYL_13720.
  D-Glucose 6-phosphate <=> D-Fructose 6-phosphate (R00771, EC 5.3.1.9). Catalysed by glucose-6-phosphate isomerase: pgi.
  Glutathione <=> Cys-Gly. Glutathione + H2O <=> Cys-Gly + L-Glutamate (R00494, EC 3.4.19.13). Catalysed by gamma-glutamyltranspeptidase / glutathione hydrolase: ggtA (PKHYL_21970).
  Cys-Gly <=> Glycine + L-Cysteine. Cys-Gly + H2O <=> L-Cysteine + Glycine (R00899, EC 3.4.11.1). Catalysed by leucyl aminopeptidase: pepA (PKHYL_00850).
  Glutathione <=> (5-L-Glutamyl)-L-amino acid. Glutathione + L-Amino acid <=> Cys-Gly + (5-L-Glutamyl)-L-amino acid (R01262, EC 2.3.2.2). Catalysed by gamma-glutamyltranspeptidase / glutathione hydrolase: ggtA.
  Glutathione <=> R-S-Glutathione. RX + Glutathione <=> Halide + R-S-Glutathione (R03522, EC 2.5.1.18). Catalysed by glutathione S-transferase: PKHYL_12120, PKHYL_17000, PKHYL_21500, PKHYL_34200.
  R-S-Glutathione <=> R-S-Cysteinylglycine. R-S-Glutathione + H2O <=> R-S-Cysteinylglycine + L-Glutamate (R03916, EC 2.3.2.2). Catalysed by gamma-glutamyltranspeptidase / glutathione hydrolase: ggtA.
  R-S-Cysteinylglycine <=> S-Substituted L-cysteine. R-S-Cysteinylglycine + H2O <=> S-Substituted L-cysteine + Glycine (R04951, EC 3.4.11.1). Catalysed by leucyl aminopeptidase: pepA.
  Glutathione disulfide <=> Glutathione. 2 Glutathione + NADP+ <=> Glutathione disulfide + NADPH + H+ (R00115, EC 1.8.1.7). Catalysed by glutathione reductase (NADPH): PKHYL_32600.
  Glutathione disulfide <=> Glutathione. Hydrogen peroxide + 2 Glutathione <=> Glutathione disulfide + 2 H2O (R00274, EC 1.11.1.9). Catalysed by glutathione peroxidase: PKHYL_12510.
  Nitroalkane <=> Nitrite. Ethylnitronate + Oxygen + Reduced FMN <=> Acetaldehyde + Nitrite + FMN + H2O (R00025, EC 1.13.12.16). Catalysed by nitronate monooxygenase: PKHYL_00410.
  ITP <=> IMP. ITP + H2O <=> IMP + Diphosphate (R00720, EC 3.6.1.66). Catalysed by XTP/dITP diphosphohydrolase: PKHYL_36580; nucleoside triphosphate diphosphatase: mazG.
  ITP <=> IDP. ATP + IDP <=> ADP + ITP (R00722, EC 2.7.4.6). Catalysed by nucleoside-diphosphate kinase: ndk.
  Ethanol <=> Acetaldehyde. Ethanol + NAD+ <=> Acetaldehyde + NADH + H+ (R00754, EC 1.1.1.1). Catalysed by S-(hydroxymethyl)glutathione dehydrogenase / alcohol dehydrogenase: frmA; alcohol dehydrogenase, propanol-preferring: adhA.
  Acyl-[acyl-carrier protein] <=> trans-2,3-Dehydroacyl-[acyl-carrier protein]. Acyl-[acyl-carrier protein] + NADP+ <=> trans-2,3-Dehydroacyl-[acyl-carrier protein] + NADPH + H+ (R01404, EC 1.3.1.10). Catalysed by enoyl-[acyl-carrier protein] reductase I: fabI.
  5-Methylcytosine <=> Thymine. 5-Methylcytosine + H2O <=> Thymine + Ammonia (R01411, EC 3.5.4.1). Catalysed by cytosine/creatinine deaminase: PKHYL_38290.
  Cob(I)alamin <=> Cobamide coenzyme. ATP + Cob(I)alamin <=> Triphosphate + Cobamide coenzyme (R01492, EC 2.5.1.17). Catalysed by cob(I)alamin adenosyltransferase: PKHYL_16860.
  Deoxycytidine <=> dCMP. dCMP + H2O <=> Deoxycytidine + Orthophosphate (R01664, EC 3.1.3.5). Catalysed by 5'/3'-nucleotidase: surE.
  Pyridoxal <=> Pyridoxamine. Pyridoxamine + H2O + Oxygen <=> Pyridoxal + Ammonia + Hydrogen peroxide (R01710, EC 1.4.3.5). Catalysed by pyridoxamine 5'-phosphate oxidase: pdxH.
  Pyridoxal <=> Pyridoxine. Pyridoxine + Oxygen <=> Pyridoxal + Hydrogen peroxide (R01711, EC 1.4.3.5). Catalysed by pyridoxamine 5'-phosphate oxidase: pdxH.
  (R)-S-Lactoylglutathione <=> (R)-Lactate. (R)-S-Lactoylglutathione + H2O <=> Glutathione + (R)-Lactate (R01736, EC 3.1.2.6). Catalysed by hydroxyacylglutathione hydrolase: gloB (PKHYL_18810).
  O-Acetyl-L-homoserine <=> L-Homoserine. Acetyl-CoA + L-Homoserine <=> CoA + O-Acetyl-L-homoserine (R01776, EC 2.3.1.31). Catalysed by homoserine O-acetyltransferase/O-succinyltransferase: metX.
  Imidazole-4-acetaldehyde <=> Imidazole-4-acetate. Imidazole-4-acetaldehyde + NAD+ + H2O <=> Imidazole-4-acetate + NADH + H+ (R04065, EC 1.2.1.3). Catalysed by aldehyde dehydrogenase (NAD+): PKHYL_17100.
  Arachidonate <=> Phosphatidylcholine. Phosphatidylcholine + H2O <=> 1-Acyl-sn-glycero-3-phosphocholine + Arachidonate (R01317, EC 3.1.1.4). Catalysed by phospholipase A1/A2: PKHYL_04220.
  Nicotinamide-beta-riboside <=> Nicotinamide D-ribonucleotide. Nicotinamide D-ribonucleotide + H2O <=> Nicotinamide-beta-riboside + Orthophosphate (R02323, EC 3.1.3.5). Catalysed by 5'/3'-nucleotidase: surE.
  Nicotinamide D-ribonucleotide <=> NAD+. NAD+ + H2O <=> AMP + Nicotinamide D-ribonucleotide (R00103, EC 3.6.1.22, 3.6.1.9). Catalysed by NAD+ diphosphatase: PKHYL_14850; nucleoside triphosphate diphosphatase: mazG.
  Nicotinamide D-ribonucleotide <=> NAD+. ATP + Nicotinamide D-ribonucleotide <=> Diphosphate + NAD+ (R00137, EC 2.7.7.1, 2.7.7.18). Catalysed by nicotinate-nucleotide adenylyltransferase: PKHYL_03520; HTH-type transcriptional regulator, transcriptional repressor of NAD biosynthesis genes: b4390; bifunctional NMN adenylyltransferase/nudix hydrolase: PKHYL_36250.
  Nicotinamide-beta-riboside <=> Nicotinamide D-ribonucleotide. ATP + Nicotinamide-beta-riboside <=> ADP + Nicotinamide D-ribonucleotide (R02324, EC 2.7.1.22). Catalysed by HTH-type transcriptional regulator, transcriptional repressor of NAD biosynthesis genes: b4390.
  Deoxyuridine <=> dUMP. dUMP + H2O <=> Deoxyuridine + Orthophosphate (R02102, EC 3.1.3.5). Catalysed by 5'/3'-nucleotidase: surE.
  (R)-S-Lactoylglutathione <=> Methylglyoxal. (R)-S-Lactoylglutathione <=> Glutathione + Methylglyoxal (R02530, EC 4.4.1.5). Catalysed by lactoylglutathione lyase: gloA (PKHYL_03880).
  beta-D-Fructose 6-phosphate <=> alpha-D-Glucose 6-phosphate. alpha-D-Glucose 6-phosphate <=> beta-D-Fructose 6-phosphate (R02740, EC 5.3.1.9). Catalysed by glucose-6-phosphate isomerase: pgi.
  3-Oxoacyl-[acyl-carrier protein] <=> (3R)-3-Hydroxyacyl-[acyl-carrier protein]. (3R)-3-Hydroxyacyl-[acyl-carrier protein] + NADP+ <=> 3-Oxoacyl-[acyl-carrier protein] + NADPH + H+ (R02767, EC 1.1.1.100). Catalysed by 3-oxoacyl-[acyl-carrier protein] reductase: PKHYL_24800, fabG_1, fabG_2.
  (3R)-3-Hydroxyacyl-[acyl-carrier protein] <=> trans-2,3-Dehydroacyl-[acyl-carrier protein]. (3R)-3-Hydroxyacyl-[acyl-carrier protein] <=> trans-2,3-Dehydroacyl-[acyl-carrier protein] + H2O (R10208, EC 4.2.1.59). Catalysed by 3-hydroxyacyl-[acyl-carrier-protein] dehydratase: fabZ.
  UDP-N-acetylmuramoyl-L-alanyl-gamma-D-glutamyl-L-lysine <=> UDPMurNAc(oyl-L-Ala-D-gamma-Glu-L-Lys-D-Ala-D-Ala). ATP + UDP-N-acetylmuramoyl-L-alanyl-gamma-D-glutamyl-L-lysine + D-Alanyl-D-alanine <=> ADP + Orthophosphate + UDPMurNAc(oyl-L-Ala-D-gamma-Glu-L-Lys-D-Ala-D-Ala) (R04573, EC 6.3.2.10). Catalysed by UDP-N-acetylmuramoyl-tripeptide--D-alanyl-D-alanine ligase: PKHYL_39170.
  UDPMurNAc(oyl-L-Ala-D-gamma-Glu-L-Lys-D-Ala-D-Ala) <=> MurAc(oyl-L-Ala-D-gamma-Glu-L-Lys-D-Ala-D-Ala)-diphospho-undecaprenol. UDPMurNAc(oyl-L-Ala-D-gamma-Glu-L-Lys-D-Ala-D-Ala) + di-trans,poly-cis-Undecaprenyl phosphate <=> UMP + MurAc(oyl-L-Ala-D-gamma-Glu-L-Lys-D-Ala-D-Ala)-diphospho-undecaprenol (R05629, EC 2.7.8.13). Catalysed by phospho-N-acetylmuramoyl-pentapeptide-transferase: mraY.
  MurAc(oyl-L-Ala-D-gamma-Glu-L-Lys-D-Ala-D-Ala)-diphospho-undecaprenol <=> Undecaprenyl-diphospho-N-acetylmuramoyl-(N-acetylglucosamine)-L-alanyl-gamma-D-glutamyl-L-lysyl-D-alanyl-D-alanine. MurAc(oyl-L-Ala-D-gamma-Glu-L-Lys-D-Ala-D-Ala)-diphospho-undecaprenol + UDP-N-acetyl-alpha-D-glucosamine <=> Undecaprenyl-diphospho-N-acetylmuramoyl-(N-acetylglucosamine)-L-alanyl-gamma-D-glutamyl-L-lysyl-D-alanyl-D-alanine + UDP (R05662, EC 2.4.1.227). Catalysed by UDP-N-acetylglucosamine--N-acetylmuramyl-(pentapeptide) pyrophosphoryl-undecaprenol N-acetylglucosamine transferase: murG.
  XTP <=> Xanthosine 5'-phosphate. XTP + H2O <=> Xanthosine 5'-phosphate + Diphosphate (R02720, EC 3.6.1.66). Catalysed by XTP/dITP diphosphohydrolase: PKHYL_36580.
  Pantetheine <=> Pantetheine 4'-phosphate. ATP + Pantetheine <=> ADP + Pantetheine 4'-phosphate (R02971, EC 2.7.1.33). Catalysed by type III pantothenate kinase: PKHYL_05610.
  4-Trimethylammoniobutanal <=> 4-Trimethylammoniobutanoate. 4-Trimethylammoniobutanal + NAD+ + H2O <=> 4-Trimethylammoniobutanoate + NADH + H+ (R03283, EC 1.2.1.3). Catalysed by aldehyde dehydrogenase (NAD+): PKHYL_17100.
  2-Carboxy-2,5-dihydro-5-oxofuran-2-acetate <=> 2-Oxo-2,3-dihydrofuran-5-acetate. 2-Carboxy-2,5-dihydro-5-oxofuran-2-acetate <=> 2-Oxo-2,3-dihydrofuran-5-acetate + CO2 (R03470, EC 4.1.1.44). Catalysed by 4-carboxymuconolactone decarboxylase: pcaC (PKHYL_13050).
  3'-AMP <=> Adenosine. 3'-AMP + H2O <=> Adenosine + Orthophosphate (R01562, EC 3.1.3.6). Catalysed by 5'/3'-nucleotidase: surE.
  3'-UMP <=> Uridine. 3'-UMP + H2O <=> Uridine + Orthophosphate (R01877, EC 3.1.3.6). Catalysed by 5'/3'-nucleotidase: surE.
  Carbamate <=> Carbamoyl phosphate. ATP + Carbamate <=> ADP + Carbamoyl phosphate (R01395, EC 6.3.5.5). Catalysed by carbamoyl-phosphate synthase small subunit: carA.
  Linoleate <=> Phosphatidylcholine. Phosphatidylcholine + H2O <=> 1-Acyl-sn-glycero-3-phosphocholine + Linoleate (R07064, EC 3.1.1.4). Catalysed by phospholipase A1/A2: PKHYL_04220.
  Glutaminyl-tRNA <=> L-Glutamine. ATP + L-Glutamine + tRNA(Gln) <=> AMP + Diphosphate + Glutaminyl-tRNA (R03652, EC 6.1.1.18). Catalysed by glutaminyl-tRNA synthetase: glnS (PKHYL_12090).
  Phylloquinone <=> Phylloquinol. Phylloquinone + NADH + H+ <=> Phylloquinol + NAD+ (R03816, EC 1.6.5.2). Catalysed by NAD(P)H dehydrogenase (quinone): wrbA, PKHYL_31590.
  Glutaminyl-tRNA <=> L-Glutamyl-tRNA(Gln). Glutaminyl-tRNA + L-Glutamate + Orthophosphate + ADP <=> L-Glutamyl-tRNA(Gln) + L-Glutamine + ATP + H2O (R03905, EC 6.3.5.7). Catalysed by aspartyl-tRNA(Asn)/glutamyl-tRNA(Gln) amidotransferase subunit A: gatA (PKHYL_32450); aspartyl-tRNA(Asn)/glutamyl-tRNA(Gln) amidotransferase subunit B: gatB (PKHYL_32460); aspartyl-tRNA(Asn)/glutamyl-tRNA(Gln) amidotransferase subunit C: gatC (PKHYL_32440).
  3'-CMP <=> Cytidine. 3'-CMP + H2O <=> Cytidine + Orthophosphate (R02370, EC 3.1.3.6). Catalysed by 5'/3'-nucleotidase: surE.
  2-Methylbut-2-enoyl-CoA <=> (S)-2-Methylbutanoyl-CoA. (S)-2-Methylbutanoyl-CoA + Acceptor <=> 2-Methylbut-2-enoyl-CoA + Reduced acceptor (R03172, EC 1.3.8.7). Catalysed by acyl-CoA dehydrogenase: acd, PKHYL_22490.
  5-Hydroxyindoleacetaldehyde <=> 5-Hydroxyindoleacetate. 5-Hydroxyindoleacetaldehyde + NAD+ + H2O <=> 5-Hydroxyindoleacetate + H+ + NADH (R04903, EC 1.2.1.3). Catalysed by aldehyde dehydrogenase (NAD+): PKHYL_17100.
  L-Selenocystathionine <=> Selenohomocysteine. L-Selenocystathionine + H2O <=> Selenohomocysteine + Ammonia + Pyruvate (R04941, EC 4.4.1.13). Catalysed by cysteine-S-conjugate beta-lyase: PKHYL_00220.
  L-Selenomethionine <=> Selenomethionyl-tRNA(Met). ATP + L-Selenomethionine + tRNA(Met) <=> AMP + Diphosphate + Selenomethionyl-tRNA(Met) (R04773, EC 6.1.1.10). Catalysed by methionyl-tRNA synthetase: metG (PKHYL_26360).
  Guanosine 3'-phosphate <=> Guanosine. Guanosine 3'-phosphate + H2O <=> Guanosine + Orthophosphate (R02148, EC 3.1.3.6). Catalysed by 5'/3'-nucleotidase: surE.
  trans-3-Chloroacrylic acid <=> trans-3-Chloroallyl aldehyde. trans-3-Chloroallyl aldehyde + H2O <=> trans-3-Chloroacrylic acid + 2 H+ (R05237, EC 1.2.1.3). Catalysed by aldehyde dehydrogenase (NAD+): PKHYL_17100.
  trans-3-Chloroallyl aldehyde <=> trans-3-Chloro-2-propene-1-ol. trans-3-Chloro-2-propene-1-ol + NAD+ <=> trans-3-Chloroallyl aldehyde + NADH + H+ (R05233, EC 1.1.1.1). Catalysed by S-(hydroxymethyl)glutathione dehydrogenase / alcohol dehydrogenase: frmA; alcohol dehydrogenase, propanol-preferring: adhA.
  cis-3-Chloroacrylic acid <=> cis-3-Chloroallyl aldehyde. cis-3-Chloroallyl aldehyde + H2O <=> cis-3-Chloroacrylic acid + 2 H+ (R05238, EC 1.2.1.3). Catalysed by aldehyde dehydrogenase (NAD+): PKHYL_17100.
  cis-3-Chloroallyl aldehyde <=> cis-3-Chloro-2-propene-1-ol. cis-3-Chloro-2-propene-1-ol + NAD+ <=> cis-3-Chloroallyl aldehyde + NADH + H+ (R05234, EC 1.1.1.1). Catalysed by S-(hydroxymethyl)glutathione dehydrogenase / alcohol dehydrogenase: frmA; alcohol dehydrogenase, propanol-preferring: adhA.
  Chloroacetic acid <=> Chloroacetaldehyde. Chloroacetaldehyde + NAD+ + H2O <=> Chloroacetic acid + NADH + H+ (R05286, EC 1.2.1.3). Catalysed by aldehyde dehydrogenase (NAD+): PKHYL_17100.
  Chloroacetic acid <=> Glycolate. Chloroacetic acid + H2O <=> Glycolate + Hydrochloric acid (R05287, EC 3.8.1.2). Catalysed by 2-haloacid dehalogenase: PKHYL_14170.
  Adipyl-CoA <=> 5-Carboxy-2-pentenoyl-CoA. Adipyl-CoA + FAD <=> 5-Carboxy-2-pentenoyl-CoA + FADH2 (R06943, EC 1.3.99.-). Catalysed by acyl-CoA dehydrogenase: PKHYL_21410.
  1-(1-Alkenyl)-sn-glycero-3-phosphoethanolamine <=> O-1-Alk-1-enyl-2-acyl-sn-glycero-3-phosphoethanolamine. O-1-Alk-1-enyl-2-acyl-sn-glycero-3-phosphoethanolamine + H2O <=> 1-(1-Alkenyl)-sn-glycero-3-phosphoethanolamine + Carboxylate (R07379, EC 3.1.1.4). Catalysed by phospholipase A1/A2: PKHYL_04220.
  (R)-Lipoate <=> Lipoyl-AMP. ATP + (R)-Lipoate <=> Diphosphate + Lipoyl-AMP (R07770, EC 6.3.1.20). Catalysed by lipoate---protein ligase: PKHYL_03020.
  L-Allothreonine <=> L-2-Amino-3-oxobutanoic acid. L-Allothreonine + NADP+ <=> L-2-Amino-3-oxobutanoic acid + NADPH + H+ (R10851, EC 1.1.1.381). Catalysed by 3-hydroxy acid dehydrogenase / malonic semialdehyde reductase: PKHYL_37130.
  (S)-2-Aminobutanoate <=> 2-Oxobutanoate. (S)-2-Aminobutanoate + 2-Oxoglutarate <=> 2-Oxobutanoate + L-Glutamate (R10991, EC 2.6.1.42). Catalysed by branched-chain amino acid aminotransferase: PKHYL_22750.
  (S)-2-Aminobutanoate <=> gamma-L-Glutamyl-L-2-aminobutyrate. ATP + L-Glutamate + (S)-2-Aminobutanoate <=> ADP + Orthophosphate + gamma-L-Glutamyl-L-2-aminobutyrate (R10993, EC 6.3.2.2). Catalysed by glutamate---cysteine ligase: PKHYL_00700.
  gamma-L-Glutamyl-L-2-aminobutyrate <=> Ophthalmate. ATP + gamma-L-Glutamyl-L-2-aminobutyrate + Glycine <=> ADP + Orthophosphate + Ophthalmate (R10994, EC 6.3.2.3). Catalysed by glutathione synthase: gshB.
  (R)-Lipoate <=> Enzyme N6-(lipoyl)lysine. ATP + (R)-Lipoate + [Lipoyl-carrier protein]-L-lysine <=> Protein N6-(lipoyl)lysine + AMP + Diphosphate (R11143, EC 6.3.1.20). Catalysed by lipoate---protein ligase: PKHYL_03020.
  H. pylori KDO2-lipid IVA <=> Stearoyl-KDO2-lipid IVA. Octadecanoyl-[acyl-carrier protein] + H. pylori KDO2-lipid IVA <=> Stearoyl-KDO2-lipid IVA + Acyl-carrier protein (R12193, EC 2.3.1.-). Catalysed by Kdo2-lipid IVA lauroyltransferase/acyltransferase: htrB_1, htrB_2.
  (R)-Lipoate <=> Lipoylprotein. ATP + (R)-Lipoate + Glycine cleavage system H <=> Lipoylprotein + AMP + Diphosphate (R12433, EC 6.3.1.20). Catalysed by lipoate---protein ligase: PKHYL_03020.
  Dihydrolipoate <=> Dihydrolipoyl-AMP. ATP + Dihydrolipoate <=> Dihydrolipoyl-AMP + Diphosphate (R12434). Catalysed by lipoate---protein ligase: PKHYL_03020.
  Acyl-[acyl-carrier protein] + Malonyl-[acyl-carrier protein] <=> 3-Oxoacyl-[acyl-carrier protein] + CO2 + Acyl-carrier protein (R02768, EC 2.3.1.179, 2.3.1.41). Catalysed by 3-oxoacyl-[acyl-carrier-protein] synthase I: fabB; 3-oxoacyl-[acyl-carrier-protein] synthase II: PKHYL_37210.

## Other genes on the map
  PKHYL_13520: cytochrome c oxidase, cbb3-type subunit I [K00404; EC 7.1.1.9]
  ccoO (PKHYL_13510): peptidase S41 [K00405]
  ccoP (PKHYL_13490): Cbb3-type cytochrome c oxidase subunit [K00406]
  PKHYL_13500: hypothetical protein [K00407]
  PKHYL_26170: ubiquinol-cytochrome c reductase iron-sulfur subunit [K00411; EC 7.1.1.8]
  PKHYL_26190: hypothetical protein [K00412]
  PKHYL_26210: cytochrome c [K00413]
  olE1 (PKHYL_16810): fatty acid desaturase [K00507; EC 1.14.19.1]
  PKHYL_38870: hypothetical protein [K02108]
  atpF (PKHYL_38850): ATP synthase subunit b [K02109]
  PKHYL_38860: hypothetical protein [K02110]
  atpA (PKHYL_38830): ATP synthase subunit alpha [K02111; EC 7.1.2.2, 7.2.2.1]
  atpD (PKHYL_38810): ATP synthase subunit beta [K02112; EC 7.1.2.2, 7.2.2.1]
  atpH (PKHYL_38840): ATP synthase subunit delta [K02113]
  atpC (PKHYL_38800): ATP synthase epsilon chain [K02114]
  atpG (PKHYL_38820): ATP synthase gamma chain [K02115]
  PKHYL_39210: hypothetical protein [K03587; EC 3.4.16.4]
  mtgA (PKHYL_09040): monofunctional biosynthetic peptidoglycan transglycosylase [K03814; EC 2.4.99.28]
  PKHYL_27550: hypothetical protein [K05365; EC 2.4.99.28, 3.4.16.4]
  PKHYL_35770: hypothetical protein [K05366; EC 2.4.99.28, 3.4.16.4]
  PKHYL_11850: hypothetical protein [K05515; EC 3.4.16.4]
  PKHYL_29900: hypothetical protein [K07258; EC 3.4.16.4]
  PKHYL_02110: hypothetical protein [K22769; EC 1.14.19.-]
  hmp (PKHYL_02130): oxidoreductase [K22770]
  ycgM (PKHYL_05320): fumarylacetoacetate hydrolase [K29029; EC 5.3.2.2]
  PKHYL_09010: hypothetical protein [K29125; EC 1.1.5.15]

## Modules complete in this genome
  Tryptophan biosynthesis, chorismate => tryptophan (M00023)
  Phenylalanine biosynthesis, chorismate => phenylpyruvate => phenylalanine (M00024)
  Ornithine biosynthesis, glutamate => ornithine (M00028)
  Adenine ribonucleotide biosynthesis, IMP => ADP,ATP (M00049)
  Guanine ribonucleotide biosynthesis, IMP => GDP,GTP (M00050)
  Pyrimidine ribonucleotide biosynthesis, UMP => UDP/UTP,CDP/CTP (M00052)
  Cytochrome c oxidase, cbb3-type (M00156)
  Deoxyribonucleotide biosynthesis, ADP/GDP/CDP/UDP => dATP/dGTP/dCTP/dUTP (M00053)
  Tyrosine biosynthesis, chorismate => arogenate => tyrosine (M00040)
  beta-Oxidation, acyl-CoA synthesis (M00086)
  CMP-KDO biosynthesis, ribulose-5P => CMP-KDO (M00063)
  Histidine degradation, histidine => N-formiminoglutamate => glutamate (M00045)
  Citrate cycle, first carbon oxidation, oxaloacetate => 2-oxoglutarate (M00010)
  Glyoxylate cycle (M00012)
  PRPP biosynthesis, ribose-5P => PRPP (M00005)
  NAD biosynthesis, aspartate => quinolinate => NAD (M00115)
  Glutathione biosynthesis, glutamate => glutathione (M00118)
  Proline biosynthesis, glutamate => proline (M00015)
  Biotin biosynthesis, pimeloyl-ACP/CoA => biotin (M00123)
  Cytochrome bc1 complex respiratory unit (M00151)
  Betaine biosynthesis, choline => betaine (M00555)
  Glycine cleavage system (M00621)
  F-type ATPase, prokaryotes and chloroplasts (M00157)
  Phosphate acetyltransferase-acetate kinase pathway, acetyl-CoA => acetate (M00579)
  Fatty acid biosynthesis, elongation (M00083)
  Phosphatidylethanolamine (PE) biosynthesis, PA => PS => PE (M00093)
  Arginine biosynthesis, ornithine => arginine (M00844)
  Lipoic acid biosynthesis, plants and bacteria, octanoyl-ACP => dihydrolipoyl-E2/H (M00881)
  Pyrimidine deoxyribonucleotide biosynthesis, UDP => dTTP (M00938)
  Proline degradation, proline => glutamate (M00970)
  Guanine ribonucleotide degradation, GMP => Urate (M00959)
  UDP-GalNAcA biosynthesis, UDP-GlcNAc => UDP-GalNAcA (M01036)
  PreQ1 biosynthesis, GTP => 7-Aminomethyl-7-deazaguanine (M00988)
  UDP-GlcA/GalA biosynthesis, UDP-Glc => UDP-GlcA => UDP-GalA (M00999)
  UDP-MurNAc biosynthesis, anhMurNAc => UDP-MurNAc (M00996)

## Related pathways
  Glycolysis / Gluconeogenesis; Citrate cycle (TCA cycle); Pentose phosphate pathway; Pentose and glucuronate interconversions; Fructose and mannose metabolism; Galactose metabolism; Ascorbate and aldarate metabolism; Fatty acid biosynthesis; Fatty acid degradation; Ubiquinone and other terpenoid-quinone biosynthesis; Oxidative phosphorylation; Arginine biosynthesis; Purine metabolism; Pyrimidine metabolism; Alanine, aspartate and glutamate metabolism; Glycine, serine and threonine metabolism; Monobactam biosynthesis; Cysteine and methionine metabolism; Valine, leucine and isoleucine degradation; Valine, leucine and isoleucine biosynthesis; Lysine biosynthesis; Lysine degradation; Arginine and proline metabolism; Carbapenem biosynthesis; Histidine metabolism; Tyrosine metabolism; Phenylalanine metabolism; Benzoate degradation; Tryptophan metabolism; Phenylalanine, tyrosine and tryptophan biosynthesis; Novobiocin biosynthesis; beta-Alanine metabolism; Taurine and hypotaurine metabolism; Selenocompound metabolism; Cyanoamino acid metabolism; D-Amino acid metabolism; Glutathione metabolism; Starch and sucrose metabolism; Amino sugar and nucleotide sugar metabolism; Streptomycin biosynthesis; Lipopolysaccharide biosynthesis; O-Antigen nucleotide sugar biosynthesis; Exopolysaccharide biosynthesis; Peptidoglycan biosynthesis; Teichoic acid biosynthesis; Glycerolipid metabolism; Inositol phosphate metabolism; Glycerophospholipid metabolism; Ether lipid metabolism; alpha-Linolenic acid metabolism; Pyruvate metabolism; Chloroalkane and chloroalkene degradation; Naphthalene degradation; Aminobenzoate degradation; Glyoxylate and dicarboxylate metabolism; Nitrotoluene degradation; Propanoate metabolism; Butanoate metabolism; C5-Branched dibasic acid metabolism; One carbon pool by folate; Methane metabolism; Carbon fixation by Calvin cycle; Other carbon fixation pathways; Thiamine metabolism; Riboflavin metabolism; Vitamin B6 metabolism; Nicotinate and nicotinamide metabolism; Pantothenate and CoA biosynthesis; Biotin metabolism; Lipoic acid metabolism; Folate biosynthesis; Porphyrin metabolism; Terpenoid backbone biosynthesis; Pinene, camphor and geraniol degradation; Nitrogen metabolism; Sulfur metabolism; Biosynthesis of various plant secondary metabolites; Biosynthesis of unsaturated fatty acids
